Lactobacillus iners DSM 13335 (Tjmoutinho/Lactobacillus): Glycolysis / Gluconeogenesis
Organism: Lactobacillus iners DSM 13335
13 reactions and 16 genes.
The model file names no subsystems; reactions are grouped by the subsystem or pathway that their identifiers have in BiGG, VMH, KEGG or MetaCyc, so a group may be only a fragment of its pathway.

1. ITP:oxaloacetate carboxy-lyase (adding ITP; phosphoenolpyruvate-forming) (rxn00519_c), EC 4.1.1.32
   Oxaloacetate + ITP <-> CO2 + Phosphoenolpyruvate + IDP  (cytosol)
   Genes: 525328_._4_._peg_._678

2. ATP:pyruvate 2-O-phosphotransferase (rxn00148_c), EC 2.7.1.40
   ATP + Pyruvate <-> ADP + Phosphoenolpyruvate + H+  (cytosol)
   Genes: 525328_._4_._peg_._1132

3. 2-phospho-D-glycerate hydro-lyase (phosphoenolpyruvate-forming) (rxn00459_c), EC 4.2.1.11
   2-Phospho-D-glycerate <-> H2O + Phosphoenolpyruvate  (cytosol)
   Genes: 525328_._4_._peg_._1034 or 525328_._4_._peg_._741

4. D-Glyceraldehyde-3-phosphate:NAD+ oxidoreductase(phosphorylating) (rxn00781_c), EC 1.2.1.12, 1.2.1.59
   NAD + Phosphate + Glyceraldehyde3-phosphate <-> NADH + H+ + 1,3-Bisphospho-D-glycerate  (cytosol)
   Genes: 525328_._4_._peg_._738

5. ATP:3-phospho-D-glycerate 1-phosphotransferase (rxn01100_c), EC 2.7.2.3
   ATP + 3-Phosphoglycerate <-> ADP + 1,3-Bisphospho-D-glycerate  (cytosol)
   Genes: 525328_._4_._peg_._739

6. GTP:oxaloacetate carboxy-lyase (adding GTP;phosphoenolpyruvate-forming) (rxn00305_c), EC 4.1.1.32
   Oxaloacetate + GTP -> CO2 + GDP + Phosphoenolpyruvate  (cytosol)
   Genes: 525328_._4_._peg_._678

7. (S)-Lactate:NAD+ oxidoreductase (rxn00499_c), EC 1.1.1.27
   NAD + L-Lactate <-> NADH + Pyruvate + H+  (cytosol)
   Genes: (525328_._4_._peg_._662 or 525328_._4_._peg_._758) or (525328_._4_._peg_._662 or 525328_._4_._peg_._758)

8. D-glyceraldehyde-3-phosphate aldose-ketose-isomerase (rxn00747_c), EC 5.3.1.1
   Glyceraldehyde3-phosphate <-> Glycerone-phosphate  (cytosol)
   Genes: 525328_._4_._peg_._740

9. 2-Phospho-D-glycerate 2,3-phosphomutase (rxn01106_c), EC 5.4.2.1, 5.4.2.11, 5.4.2.12
   2-Phospho-D-glycerate <-> 3-Phosphoglycerate  (cytosol)
   Genes: 525328_._4_._peg_._605 or 525328_._4_._peg_._835 or 525328_._4_._peg_._898

10. Ethanol:NAD+ oxidoreductase (rxn00543_c), EC 1.1.1.1, 1.1.1.71
   NAD + Ethanol <-> NADH + H+ + Acetaldehyde  (cytosol)
   Genes: 525328_._4_._peg_._167 or 525328_._4_._peg_._167

11. alpha-D-Glucose 1-phosphate 1,6-phosphomutase (rxn00704_c), EC 5.4.2.2, 5.4.2.5
   Glucose-1-phosphate <-> D-glucose-6-phosphate  (cytosol)
   Genes: 525328_._4_._peg_._728 or 525328_._4_._peg_._871

12. alpha-D-Glucose 6-phosphate ketol-isomerase (rxn01977_c), EC 5.1.3.15, 5.3.1.9
   D-glucose-6-phosphate <-> beta-D-Glucose 6-phosphate  (cytosol)
   Genes: 525328_._4_._peg_._386

13. beta-D-Glucose 6-phosphate ketol-isomerase (rxn02380_c), EC 5.3.1.9
   beta-D-Glucose 6-phosphate <-> D-fructose-6-phosphate  (cytosol)
   Genes: 525328_._4_._peg_._386

Genes: 525328_._4_._peg_._678, 525328_._4_._peg_._1132, 525328_._4_._peg_._738, 525328_._4_._peg_._386, 525328_._4_._peg_._662, 525328_._4_._peg_._758, 525328_._4_._peg_._740, 525328_._4_._peg_._739, 525328_._4_._peg_._605, 525328_._4_._peg_._835, 525328_._4_._peg_._898, 525328_._4_._peg_._167, 525328_._4_._peg_._1034, 525328_._4_._peg_._741, 525328_._4_._peg_._728, 525328_._4_._peg_._871